Pyrimidine catabolism in Escherichia coli MS 78 1
Subsystem of AGORA2 Escherichia coli MS 78 1, a genome-scale metabolic model of Escherichia coli MS 78 1, version 2.01. It holds 16 reactions and 19 genes.

reaction | equation | compartment | EC | gene rule | PMID
2DOHMC5DPT: ATP:2-deoxy-5-hydroxymethylcytidine-5-diphosphate phosphotransferase | 2-Deoxy-5-hydroxymethylcytidine-5-diphosphate + ATP <=> 2-Deoxy-5-hydroxymethylcytidine-5-triphosphate + ADP | cytosol | - | WP_000963837.1 | -
CSND: Cytosine Deaminase | cytosine + H2O + H+ => Ammonium + uracil | cytosol | 3.5.4.1 | WP_001299008.1 or HMPREF9535_RS00035 | -
PYNP2r: Pyrimidine-Nucleoside Phosphorylase (Uracil) | phosphate + Uridine <=> alpha-D-Ribose 1-phosphate + uracil | cytosol | 2.4.2.2, 2.4.2.3 | WP_000045180.1 or HMPREF9535_RS08455 | -
DCTPAH: dCTP aminohydrolase (dUMP-forming) | dCTP + 2 H2O => dUMP + Ammonium + Diphosphate | cytosol | - | WP_000553559.1 or HMPREF9535_RS07580 | -
NTD1: 5-Nucleotidase (dUMP) | dUMP + H2O => Deoxyuridine + phosphate | cytosol | 3.1.3.5, 3.1.3.89 | HMPREF9535_RS00735 or HMPREF9535_RS16865 | -
DHPM1: Dihydropyrimidinase (5, 6-Dihydrouracil) | 5,6-dihydrouracil + H2O => N-carbamoyl-beta-alaninate + H+ | cytosol | 3.5.2.2 | HMPREF9535_RS18020 or HMPREF9535_RS03555 | -
DHPM2: Dihydropyrimidinase (Dihydrothymine) | 5,6-dihydrothymine + H2O => 3-Ureidoisobutyrate + H+ | cytosol | 3.5.2.2 | HMPREF9535_RS03555 or HMPREF9535_RS18020 | -
DUTPDP: DUTP Diphosphatase | dUTP + H2O => dUMP + H+ + Diphosphate | cytosol | 3.6.1.-, 3.6.1.23, 3.6.1.9 | (WP_000976070.1 or HMPREF9535_RS20270) or (WP_001305111.1 or WP_000892317.1 or HMPREF9535_RS19220) | -
MCSNAH1r: 5-Methylcytosine aminohydrolase | 5-Methylcytosine + H2O + H+ => Ammonium + Thymine | cytosol | 3.5.4.1 | WP_001299008.1 or HMPREF9535_RS00035 | -
TMDPP: Thymidine Phosphorylase | phosphate + Thymidine <=> 2-Deoxy-D-ribose 1-phosphate + Thymine | cytosol | 2.4.2.2, 2.4.2.4 | WP_000477811.1 or HMPREF9535_RS02145 | -
NTD2: 5-Nucleotidase (UMP) | H2O + UMP => phosphate + Uridine | cytosol | 3.1.3.5 | HMPREF9535_RS00735 | -
NTD3: 5-Nucleotidase (dCMP) | dCMP + H2O => Deoxycytidine + phosphate | cytosol | 3.1.3.5, 3.1.3.89 | HMPREF9535_RS00735 | -
DCYTD: Deoxycytidine Deaminase | Deoxycytidine + H2O + H+ => Deoxyuridine + Ammonium | cytosol | 3.5.4.5 | (WP_000553559.1 or HMPREF9535_RS07580) or HMPREF9535_RS10520 | -
NTD4: 5-Nucleotidase (CMP) | CMP + H2O => Cytidine + phosphate | cytosol | 3.1.3.5, 3.1.3.91 | HMPREF9535_RS00735 | -
CYTD: Cytidine Deaminase | Cytidine + H2O + H+ => Ammonium + Uridine | cytosol | 3.5.4.5 | (HMPREF9535_RS07580 or WP_000553559.1) or HMPREF9535_RS10520 | -
NTD5: 5-Nucleotidase (dTMP) | dTMP + H2O => phosphate + Thymidine | cytosol | 3.1.3.35, 3.1.3.5, 3.1.3.89 | HMPREF9535_RS00735 | -

Genes: WP_000963837.1, WP_001299008.1, HMPREF9535_RS00035, HMPREF9535_RS07580, WP_000553559.1, HMPREF9535_RS10520, HMPREF9535_RS18020, HMPREF9535_RS03555, WP_000976070.1, HMPREF9535_RS20270, WP_001305111.1, WP_000892317.1, HMPREF9535_RS19220, HMPREF9535_RS00735, HMPREF9535_RS16865, WP_000045180.1, HMPREF9535_RS08455, WP_000477811.1, HMPREF9535_RS02145